Path2Models BMID000000142252: Ethylbenzene degradation
Organism: Stenotrophomonas maltophilia D457
1 reaction and 1 gene.
The model assigns no subsystems; reactions are grouped by the KEGG pathway of their KEGG reaction, so a group may be only a fragment of its pathway. Arrows are two-way because the pipeline did not curate directions.

1. R05440 (MNXR16109_i), EC 1.14.12.-
   H(+) + NADH(2-) + ethylbenzene + dioxygen ⇌ cis-1,2-dihydro-3-ethylcatechol + NAD(+)  (intracellular)
   Genes: SMD_1072